One subsystem of AGORA2 Escherichia coli 2733950, a genome-scale metabolic model of Escherichia coli 2733950, version 2.01: 8 reactions and 17 genes.

1. Aminobutyraldehyde Dehydrogenase, EC 1.2.1.-, 1.2.1.19, 1.2.1.3
   4-Aminobutanal + H2O + NAD+ → 4-Aminobutanoate + 2 H+ + NADH  (cytosol)
   Genes: (WP_000183976.1 or WP_000138627.1 or WP_000153502.1 or WP_001400308.1) or EC2733950_RS12015 or (EC2733950_RS20280 or WP_001375360.1) or EC2733950_RS09535

2. 4-Aminobutyraldehyde:nad[c]+ oxidoreductase, EC 1.2.1.3
   4-Aminobutanal + H2O + NADP+ ⇌ 4-Aminobutanoate + 2 H+ + NADPH  (cytosol)
   Genes: WP_001400308.1 or WP_000183976.1 or WP_000153502.1 or WP_000138627.1

3. Aspartate 1-Decarboxylase, EC 4.1.1.11, 4.1.1.15
   L-aspartate + H+ → beta-alanine + CO2  (cytosol)
   Genes: 1125635.3.505.peg

4. beta-Alanyl-N(pai)-methyl-L-histidine hydrolase
   Anserine + H2O ⇌ 3-Methylhistidine + beta-alanine  (cytosol)
   Genes: WP_000444561.1

5. N-(D-1-carboxyethyl)-beta-alanine:NAD+ oxidoreductase(beta-alanine-forming)
   beta-Alanopine + H2O + NAD+ ⇌ beta-alanine + H+ + NADH + Pyruvate  (cytosol)
   Genes: WP_001393556.1 or EC2733950_RS02160

6. N-Acetyl-beta-alanine amidohydrolase
   H2O + N-Acetyl-beta-alanine ⇌ Acetate + beta-alanine  (cytosol)
   Genes: EC2733950_RS05275 or WP_001329081.1 or WP_000271154.1

7. beta-Alanyl-CoA cmmonia-lyase
   beta-Alanyl-CoA ⇌ H+ + Ammonium + acryloyl-CoA(4-)  (cytosol)
   Genes: WP_001230087.1 or EC2733950_RS23255

8. Beta-Aminopropion Aldehyde:NAD+ Oxidoreductase
   beta-Aminopropion aldehyde + H2O + NAD+ → beta-alanine + 2 H+ + NADH  (cytosol)
   Genes: (WP_000153502.1 or WP_000183976.1 or WP_000138627.1 or WP_001400308.1) or EC2733950_RS09535

Subsystem: Beta-alanine metabolism